189518.3 (emmamglass/PATHGENN): Glutathione metabolism
Organism: Leptospira interrogans serovar Lai str. 56601
9 reactions and 11 genes.
The model file names no subsystems; reactions are grouped by the subsystem or pathway that their identifiers have in BiGG, VMH, KEGG or MetaCyc, so a group may be only a fragment of its pathway.
Identifiers like lil:LA_4067 are KEGG genes, often of other species, which seem to stand in for this genome's matching genes.

reaction | equation | compartment | EC | gene rule | PMID
Isocitrate Dehydrogenase (Nadp+) | NADP + Isocitrate -> NADPH + CO2 + 2-Oxoglutarate | cytosol | 1.1.1.42 | lil:LA_4067 or lil:LA_4171 | -
S-adenosylmethioninamine:cadaverine 3-aminopropyltransferase | Cadaverine + S-Adenosylmethioninamine <-> Aminopropylcadaverine + H+ + 5-Methylthioadenosine | cytosol | 2.5.1.16 | lil:LB_311 or lil:LA_3811 | -
GLUTATHIONE PEROXIDASE 6 | H2O2 + 2 GSH -> 2 H2O + Oxidized glutathione | cytosol | 1.11.1.9 | lis:LIL_13546 or lil:LA_1007 | -
(5-Glutamyl)-peptide:amino-acid 5-glutamyltransferase | R-S-Glutathione + H2O <-> R-S-Cysteinylglycine + L-Glutamate | cytosol | 2.3.2.2 | lil:LA_2105 | -
Gamma-Glutamylcysteine Synthetase | ATP + L-Glutamate + L-Cysteine -> gamma-Glutamylcysteine + ADP + Phosphate + H+ | cytosol | 6.3.2.2 | lil:LA_2106 or hcv:FTV88_0636 | -
Glutathione Gamma-Glutamylaminopeptidase | H2O + GSH <-> L-Glutamate + Cys-Gly | cytosol | 2.3.2.2, 3.4.19.13 | lil:LA_2105 | -
L-cysteinylglycine dipeptidase | Cys-Gly + H2O <-> L-Cysteine + Glycine | cytosol | 3.4.11.1, 3.4.11.2, 3.4.11.23 | lil:LA_1080 or lil:LA_3441 | -
Cytosol Aminopeptidase | R-S-Cysteinylglycine + H2O <-> Glycine + R-S-Alanine | cytosol | 3.4.11.1, 3.4.11.2, 3.4.11.23 | lil:LA_1080 or lil:LA_3441 | -
Glutathione:L-Amino-Acid 5-Glutamyltransferase | L-Amino acid + GSH <-> (5-L-Glutamyl)-L-amino acid + Cys-Gly | cytosol | 2.3.2.2 | lil:LA_2105 | -

Genes: lil:LA_4067, lil:LA_4171, lil:LA_1080, lil:LA_3441, lil:LB_311, lil:LA_3811, lis:LIL_13546, lil:LA_1007, lil:LA_2106, hcv:FTV88_0636, lil:LA_2105